A KEGG organism pathway
Organism: Sphingobium indicum UT26S (Prokaryotes > Bacteria > Alphaproteobacteria > Sphingobium) (part 2 of 8)
Genes are placed on KEGG's reference pathway by orthology. The organism may not use every step.

## Reaction sequence 7
Step 5: Precorrin 4 <=> Precorrin 5. S-Adenosyl-L-methionine + Precorrin 4 <=> S-Adenosyl-L-homocysteine + Precorrin 5 (R05181, EC 2.1.1.133). Catalysed by precorrin-4/cobalt-precorrin-4 C11-methyltransferase: cobM (SJA_C2-03170).
Step 6: Precorrin 5 <=> Precorrin 6X. Precorrin 6X + Acetate + S-Adenosyl-L-homocysteine <=> Precorrin 5 + S-Adenosyl-L-methionine + H2O (R05219, EC 2.1.1.152). Catalysed by precorrin-6A synthase: cobF (SJA_C2-03190).
Step 7: Precorrin 6X <=> Precorrin 6Y. Precorrin 6Y + NADP+ <=> Precorrin 6X + NADPH + H+ (R05150, EC 1.3.1.54). Catalysed by precorrin-6A/cobalt-precorrin-6A reductase: cobK (SJA_C2-03140).
Step 8: Precorrin 6Y <=> Precorrin 8X. 2 S-Adenosyl-L-methionine + Precorrin 6Y <=> 2 S-Adenosyl-L-homocysteine + Precorrin 8X + CO2 (R05149, EC 2.1.1.132). Catalysed by precorrin-6B C5,15-methyltransferase / cobalt-precorrin-6B C5,C15-methyltransferase: cobL (SJA_C2-03150).
Step 9: Precorrin 8X <=> Hydrogenobyrinate (R05177, EC 5.4.99.61). Catalysed by precorrin-8X/cobalt-precorrin-8 methylmutase: cobH (SJA_C2-03110).
Step 10: Hydrogenobyrinate <=> Hydrogenobyrinate a,c diamide. Hydrogenobyrinate + 2 L-Glutamine + 2 ATP + 2 H2O <=> Hydrogenobyrinate a,c diamide + 2 Orthophosphate + 2 L-Glutamate + 2 ADP (R05224, EC 6.3.5.9). Catalysed by cobyrinic acid a,c-diamide synthase: cobB (SJA_C2-03180).
Step 11: Hydrogenobyrinate a,c diamide <=> Cob(II)yrinate a,c diamide. Hydrogenobyrinate a,c diamide + Cobalt ion + ATP + H2O <=> Cob(II)yrinate a,c diamide + Orthophosphate + ADP + H+ (R05227, EC 6.6.1.2). Catalysed by cobaltochelatase CobN: cobN (SJA_C2-03070); cobaltochelatase CobS: cobS (SJA_C1-01100); cobaltochelatase CobT: cobT (SJA_C1-01070).

## Reaction sequence 8
Step 1: 5-Phospho-alpha-D-ribose 1-diphosphate <=> 1-(5-Phospho-D-ribosyl)-ATP. 1-(5-Phospho-D-ribosyl)-ATP + Diphosphate <=> ATP + 5-Phospho-alpha-D-ribose 1-diphosphate (R01071, EC 2.4.2.17). Catalysed by ATP phosphoribosyltransferase: hisG (SJA_C1-02800); ATP phosphoribosyltransferase regulatory subunit: hisZ (SJA_C1-01830).
Step 2: 1-(5-Phospho-D-ribosyl)-ATP <=> Phosphoribosyl-AMP. 1-(5-Phospho-D-ribosyl)-ATP + H2O <=> Phosphoribosyl-AMP + Diphosphate (R04035, EC 3.6.1.31). Catalysed by phosphoribosyl-ATP pyrophosphohydrolase: hisE (SJA_C1-15510).
Step 3: Phosphoribosyl-AMP <=> 5-(5-Phospho-D-ribosylaminoformimino)-1-(5-phosphoribosyl)-imidazole-4-carboxamide. Phosphoribosyl-AMP + H2O <=> 5-(5-Phospho-D-ribosylaminoformimino)-1-(5-phosphoribosyl)-imidazole-4-carboxamide (R04037, EC 3.5.4.19). Catalysed by phosphoribosyl-AMP cyclohydrolase: hisI (SJA_C1-19030), hisI (SJA_C1-21660).
Step 4: 5-(5-Phospho-D-ribosylaminoformimino)-1-(5-phosphoribosyl)-imidazole-4-carboxamide <=> N-(5'-Phospho-D-1'-ribulosylformimino)-5-amino-1-(5''-phospho-D-ribosyl)-4-imidazolecarboxamide (R04640, EC 5.3.1.16). Catalysed by phosphoribosylformimino-5-aminoimidazole carboxamide ribotide isomerase: hisA (SJA_C1-15540).
Step 5: N-(5'-Phospho-D-1'-ribulosylformimino)-5-amino-1-(5''-phospho-D-ribosyl)-4-imidazolecarboxamide <=> D-erythro-1-(Imidazol-4-yl)glycerol 3-phosphate. N-(5'-Phospho-D-1'-ribulosylformimino)-5-amino-1-(5''-phospho-D-ribosyl)-4-imidazolecarboxamide + L-Glutamine <=> D-erythro-1-(Imidazol-4-yl)glycerol 3-phosphate + 1-(5'-Phosphoribosyl)-5-amino-4-imidazolecarboxamide + L-Glutamate (R04558, EC 4.3.2.10). Catalysed by imidazole glycerol-phosphate synthase subunit HisF: hisF (SJA_C1-15530); imidazole glycerol-phosphate synthase subunit HisH: hisH (SJA_C1-15550).
Step 6: D-erythro-1-(Imidazol-4-yl)glycerol 3-phosphate <=> 3-(Imidazol-4-yl)-2-oxopropyl phosphate. D-erythro-1-(Imidazol-4-yl)glycerol 3-phosphate <=> 3-(Imidazol-4-yl)-2-oxopropyl phosphate + H2O (R03457, EC 4.2.1.19). Catalysed by imidazoleglycerol-phosphate dehydratase: hisB (SJA_C1-15560).
Step 7: 3-(Imidazol-4-yl)-2-oxopropyl phosphate <=> L-Histidinol phosphate. L-Histidinol phosphate + 2-Oxoglutarate <=> 3-(Imidazol-4-yl)-2-oxopropyl phosphate + L-Glutamate (R03243, EC 2.6.1.9). Catalysed by histidinol-phosphate aminotransferase: hisC (SJA_C1-01210), SJA_C1-24720, SJA_C1-24730.
Step 8: L-Histidinol phosphate <=> L-Histidinol. L-Histidinol phosphate + H2O <=> L-Histidinol + Orthophosphate (R03013, EC 3.1.3.15). Catalysed by histidinol-phosphatase: SJA_C1-03250.
Step 9: L-Histidinol <=> L-Histidinal. L-Histidinol + NAD+ <=> L-Histidinal + NADH + H+ (R03012, EC 1.1.1.23). Catalysed by histidinol dehydrogenase: hisD (SJA_C1-02790).
Step 10: L-Histidinal <=> L-Histidine. L-Histidinal + H2O + NAD+ <=> L-Histidine + NADH + H+ (R01163, EC 1.1.1.23). Catalysed by histidinol dehydrogenase: hisD.

## Reaction sequence 9
Step 1: L-Aspartate <=> 4-Phospho-L-aspartate. ATP + L-Aspartate <=> ADP + 4-Phospho-L-aspartate (R00480, EC 2.7.2.4). Catalysed by aspartate kinase: lysC (SJA_C1-24820).
Step 2: 4-Phospho-L-aspartate <=> L-Aspartate 4-semialdehyde. L-Aspartate 4-semialdehyde + Orthophosphate + NADP+ <=> 4-Phospho-L-aspartate + NADPH + H+ (R02291, EC 1.2.1.11). Catalysed by aspartate-semialdehyde dehydrogenase: asd (SJA_C1-16900).
Step 3: L-Aspartate 4-semialdehyde <=> (2S,4S)-4-Hydroxy-2,3,4,5-tetrahydrodipicolinate. L-Aspartate 4-semialdehyde + Pyruvate <=> (2S,4S)-4-Hydroxy-2,3,4,5-tetrahydrodipicolinate + H2O (R10147, EC 4.3.3.7). Catalysed by 4-hydroxy-tetrahydrodipicolinate synthase: dapA (SJA_C1-32860).
Step 4: (2S,4S)-4-Hydroxy-2,3,4,5-tetrahydrodipicolinate <=> 2,3,4,5-Tetrahydrodipicolinate. 2,3,4,5-Tetrahydrodipicolinate + NAD+ + H2O <=> (2S,4S)-4-Hydroxy-2,3,4,5-tetrahydrodipicolinate + NADH + H+ (R04198, EC 1.17.1.8). Catalysed by 4-hydroxy-tetrahydrodipicolinate reductase: dapB (SJA_C1-19530). Alternatively: 2,3,4,5-Tetrahydrodipicolinate + NADP+ + H2O <=> (2S,4S)-4-Hydroxy-2,3,4,5-tetrahydrodipicolinate + NADPH + H+ (R04199, EC 1.17.1.8). Catalysed by 4-hydroxy-tetrahydrodipicolinate reductase: dapB.
Step 5: 2,3,4,5-Tetrahydrodipicolinate <=> N-Succinyl-2-L-amino-6-oxoheptanedioate. Succinyl-CoA + 2,3,4,5-Tetrahydrodipicolinate + H2O <=> CoA + N-Succinyl-2-L-amino-6-oxoheptanedioate (R04365, EC 2.3.1.117). Catalysed by 2,3,4,5-tetrahydropyridine-2,6-dicarboxylate N-succinyltransferase: dapD (SJA_C1-01570).
Step 6: N-Succinyl-2-L-amino-6-oxoheptanedioate <=> N-Succinyl-LL-2,6-diaminoheptanedioate. N-Succinyl-LL-2,6-diaminoheptanedioate + 2-Oxoglutarate <=> N-Succinyl-2-L-amino-6-oxoheptanedioate + L-Glutamate (R04475, EC 2.6.1.17). Catalysed by acetylornithine/N-succinyldiaminopimelate aminotransferase: argD (SJA_C1-30660); N-succinyldiaminopimelate aminotransferase: SJA_C1-04030.
Step 7: N-Succinyl-LL-2,6-diaminoheptanedioate <=> LL-2,6-Diaminoheptanedioate. N-Succinyl-LL-2,6-diaminoheptanedioate + H2O <=> Succinate + LL-2,6-Diaminoheptanedioate (R02734, EC 3.5.1.18). Catalysed by succinyl-diaminopimelate desuccinylase: dapE (SJA_C1-08340).
Step 8: LL-2,6-Diaminoheptanedioate <=> meso-2,6-Diaminoheptanedioate (R02735, EC 5.1.1.7). Catalysed by diaminopimelate epimerase: dapF (SJA_C1-27500).
Step 9: meso-2,6-Diaminoheptanedioate <=> L-Lysine. meso-2,6-Diaminoheptanedioate <=> L-Lysine + CO2 (R00451, EC 4.1.1.20). Catalysed by diaminopimelate decarboxylase: lysA (SJA_C1-15000), lysA (SJA_C1-28670).

## Reaction sequence 10
Step 1: Cob(II)yrinate a,c diamide <=> Adenosyl cobyrinate a,c diamide. 2 ATP + 2 Cob(II)yrinate a,c diamide + [Reduced NADPH---hemoprotein reductase] <=> 2 Triphosphate + 2 Adenosyl cobyrinate a,c diamide + [Oxidized NADPH---hemoprotein reductase] (R12184, EC 2.5.1.17). Catalysed by cob(I)alamin adenosyltransferase: SJA_C1-07930; cob(I)alamin adenosyltransferase: cobO (SJA_C2-03080).
Step 2: Adenosyl cobyrinate a,c diamide <=> Adenosyl cobyrinate hexaamide. Adenosyl cobyrinate a,c diamide + 4 L-Glutamine + 4 ATP + 4 H2O <=> Adenosyl cobyrinate hexaamide + 4 L-Glutamate + 4 Orthophosphate + 4 ADP (R05225, EC 6.3.5.10). Catalysed by adenosylcobyric acid synthase: cobQ (SJA_C1-17640).
Step 3: Adenosyl cobyrinate hexaamide <=> Adenosyl cobinamide. ATP + Adenosyl cobyrinate hexaamide + (R)-1-Aminopropan-2-ol <=> ADP + Orthophosphate + Adenosyl cobinamide (R07302, EC 6.3.1.10). Catalysed by cobalamin biosynthesis protein CobC: cobC (SJA_C2-03310); adenosylcobinamide-phosphate synthase: cobD (SJA_C2-03300).
Step 4: Adenosyl cobinamide <=> Adenosyl cobinamide phosphate. Adenosyl cobinamide + ATP <=> Adenosyl cobinamide phosphate + ADP (R05221, EC 2.7.1.156). Catalysed by adenosylcobinamide kinase / adenosylcobinamide-phosphate guanylyltransferase: cobU_cobP (SJA_C2-03290). Alternatively: Adenosyl cobinamide + GTP <=> Adenosyl cobinamide phosphate + GDP (R06558, EC 2.7.1.156). Catalysed by adenosylcobinamide kinase / adenosylcobinamide-phosphate guanylyltransferase: cobU_cobP.
  Alternative to steps 3-4: Adenosyl cobyrinate hexaamide <=> Adenosyl cobinamide phosphate. Adenosyl cobyrinate hexaamide + D-1-Aminopropan-2-ol O-phosphate + ATP <=> Adenosyl cobinamide phosphate + ADP + Orthophosphate (R06529, EC 6.3.1.10). Catalysed by cobalamin biosynthesis protein CobC: cobC; adenosylcobinamide-phosphate synthase: cobD.
Step 5: Adenosyl cobinamide phosphate <=> Adenosine-GDP-cobinamide. Adenosyl cobinamide phosphate + GTP <=> Adenosine-GDP-cobinamide + Diphosphate (R05222, EC 2.7.7.62). Catalysed by adenosylcobinamide kinase / adenosylcobinamide-phosphate guanylyltransferase: cobU_cobP.
Step 6: New starting compound: Dimethylbenzimidazole <=> N1-(5-Phospho-alpha-D-ribosyl)-5,6-dimethylbenzimidazole. Nicotinate D-ribonucleotide + Dimethylbenzimidazole <=> Nicotinate + N1-(5-Phospho-alpha-D-ribosyl)-5,6-dimethylbenzimidazole + H+ (R04148, EC 2.4.2.21). Catalysed by nicotinate-nucleotide--dimethylbenzimidazole phosphoribosyltransferase: cobT (SJA_C2-03340).
Step 7: N1-(5-Phospho-alpha-D-ribosyl)-5,6-dimethylbenzimidazole <=> alpha-Ribazole. N1-(5-Phospho-alpha-D-ribosyl)-5,6-dimethylbenzimidazole + H2O <=> alpha-Ribazole + Orthophosphate (R04594, EC 3.1.3.73). Catalysed by alpha-ribazole phosphatase: SJA_C2-03330; ribonuclease H / adenosylcobalamin/alpha-ribazole phosphatase: SJA_C1-11140.
Step 8: Adenosine-GDP-cobinamide + alpha-Ribazole <=> Cobamide coenzyme. Cobamide coenzyme + GMP <=> Adenosine-GDP-cobinamide + alpha-Ribazole (R05223, EC 2.7.8.26). Catalysed by adenosylcobinamide-GDP ribazoletransferase: cobS (SJA_C2-03320).

## Reaction sequence 11
Step 1: ADP <=> dADP. dADP + Thioredoxin disulfide + H2O <=> Thioredoxin + ADP (R02017, EC 1.17.4.1). Catalysed by ribonucleoside-diphosphate reductase alpha chain: nrdA (SJA_C1-32220); ribonucleoside-diphosphate reductase beta chain: nrdB (SJA_C1-32240).
Step 2: dADP <=> dATP. ATP + dADP <=> ADP + dATP (R01137, EC 2.7.4.6). Catalysed by nucleoside-diphosphate kinase: ndk (SJA_C1-25500).
Step 3: New starting compound: GDP <=> dGDP. dGDP + Thioredoxin disulfide + H2O <=> GDP + Thioredoxin (R02019, EC 1.17.4.1). Catalysed by ribonucleoside-diphosphate reductase alpha chain: nrdA; ribonucleoside-diphosphate reductase beta chain: nrdB.
Step 4: dGDP <=> dGTP. ATP + dGDP <=> ADP + dGTP (R01857, EC 2.7.4.6). Catalysed by nucleoside-diphosphate kinase: ndk.
Step 5: New starting compound: CDP <=> dCDP. dCDP + Thioredoxin disulfide + H2O <=> Thioredoxin + CDP (R02024, EC 1.17.4.1). Catalysed by ribonucleoside-diphosphate reductase alpha chain: nrdA; ribonucleoside-diphosphate reductase beta chain: nrdB.
Step 6: dCDP <=> dCTP. ATP + dCDP <=> ADP + dCTP (R02326, EC 2.7.4.6). Catalysed by nucleoside-diphosphate kinase: ndk.
Step 7: New starting compound: UDP <=> dUDP. dUDP + Thioredoxin disulfide + H2O <=> Thioredoxin + UDP (R02018, EC 1.17.4.1). Catalysed by ribonucleoside-diphosphate reductase alpha chain: nrdA; ribonucleoside-diphosphate reductase beta chain: nrdB.
Step 8: dUDP <=> dUTP. ATP + dUDP <=> ADP + dUTP (R02331, EC 2.7.4.6). Catalysed by nucleoside-diphosphate kinase: ndk.

## Reaction sequence 12
Step 1: Oxaloacetate <=> Phosphoenolpyruvate. ATP + Oxaloacetate <=> ADP + Phosphoenolpyruvate + CO2 (R00341, EC 4.1.1.49). Catalysed by phosphoenolpyruvate carboxykinase (ATP): pckA (SJA_C1-10820).
Step 2: Phosphoenolpyruvate <=> 2-Phospho-D-glycerate. 2-Phospho-D-glycerate <=> Phosphoenolpyruvate + H2O (R00658, EC 4.2.1.11). Catalysed by enolase 1/2/3: eno (SJA_C1-14470).
Step 3: 2-Phospho-D-glycerate <=> 3-Phospho-D-glycerate (R01518, EC 5.4.2.11). Catalysed by 2,3-bisphosphoglycerate-dependent phosphoglycerate mutase: gpm (SJA_C1-22960); 2,3-bisphosphoglycerate-dependent phosphoglycerate mutase: SJA_P1-00280.
Step 4: 3-Phospho-D-glycerate <=> 3-Phospho-D-glyceroyl phosphate. ATP + 3-Phospho-D-glycerate <=> ADP + 3-Phospho-D-glyceroyl phosphate (R01512, EC 2.7.2.3). Catalysed by phosphoglycerate kinase: pgk (SJA_C1-13110).
Step 5: 3-Phospho-D-glyceroyl phosphate <=> D-Glyceraldehyde 3-phosphate. D-Glyceraldehyde 3-phosphate + Orthophosphate + NAD+ <=> 3-Phospho-D-glyceroyl phosphate + NADH + H+ (R01061, EC 1.2.1.12). Catalysed by glyceraldehyde 3-phosphate dehydrogenase (phosphorylating): gapD (SJA_C1-13100).
Step 6: D-Glyceraldehyde 3-phosphate <=> Glycerone phosphate (R01015, EC 5.3.1.1). Catalysed by triosephosphate isomerase (TIM): tpiA (SJA_C1-16120).
Step 7: Glycerone phosphate + D-Glyceraldehyde 3-phosphate <=> D-Fructose 1,6-bisphosphate. D-Fructose 1,6-bisphosphate <=> Glycerone phosphate + D-Glyceraldehyde 3-phosphate (R01068, EC 4.1.2.13). Catalysed by fructose-bisphosphate aldolase, class I: fbaB (SJA_C1-13130).
Step 8: D-Fructose 1,6-bisphosphate <=> D-Fructose 6-phosphate. D-Fructose 1,6-bisphosphate + H2O <=> D-Fructose 6-phosphate + Orthophosphate (R00762, EC 3.1.3.11). Catalysed by fructose-1,6-bisphosphatase I: fbp (SJA_C1-11490); fructose-1,6-bisphosphatase II / sedoheptulose-1,7-bisphosphatase: glpX (SJA_C1-07270).

## Reaction sequence 13
Step 1: Phosphoenolpyruvate + D-Erythrose 4-phosphate <=> 2-Dehydro-3-deoxy-D-arabino-heptonate 7-phosphate. Phosphoenolpyruvate + D-Erythrose 4-phosphate + H2O <=> 2-Dehydro-3-deoxy-D-arabino-heptonate 7-phosphate + Orthophosphate (R01826, EC 2.5.1.54). Catalysed by 3-deoxy-7-phosphoheptulonate synthase: aroF (SJA_C1-33310).
Step 2: 2-Dehydro-3-deoxy-D-arabino-heptonate 7-phosphate <=> 3-Dehydroquinate. 2-Dehydro-3-deoxy-D-arabino-heptonate 7-phosphate <=> 3-Dehydroquinate + Orthophosphate (R03083, EC 4.2.3.4). Catalysed by 3-dehydroquinate synthase: aro1 (SJA_C1-24040).
Step 3: 3-Dehydroquinate <=> 3-Dehydroshikimate. 3-Dehydroquinate <=> 3-Dehydroshikimate + H2O (R03084, EC 4.2.1.10). Catalysed by 3-dehydroquinate dehydratase II: aroQ (SJA_C1-33190).
Step 4: 3-Dehydroshikimate <=> Shikimate. Shikimate + NADP+ <=> 3-Dehydroshikimate + NADPH + H+ (R02413, EC 1.1.1.25). Catalysed by shikimate dehydrogenase: aroE (SJA_C1-00030).
Step 5: Shikimate <=> Shikimate 3-phosphate. ATP + Shikimate <=> ADP + Shikimate 3-phosphate (R02412, EC 2.7.1.71). Catalysed by shikimate kinase: aroK (SJA_C1-24030).
Step 6: Shikimate 3-phosphate <=> 5-O-(1-Carboxyvinyl)-3-phosphoshikimate. Phosphoenolpyruvate + Shikimate 3-phosphate <=> Orthophosphate + 5-O-(1-Carboxyvinyl)-3-phosphoshikimate (R03460, EC 2.5.1.19). Catalysed by 3-phosphoshikimate 1-carboxyvinyltransferase: aroA (SJA_C1-21510).
Step 7: 5-O-(1-Carboxyvinyl)-3-phosphoshikimate <=> Chorismate. 5-O-(1-Carboxyvinyl)-3-phosphoshikimate <=> Chorismate + Orthophosphate (R01714, EC 4.2.3.5). Catalysed by chorismate synthase: aroC (SJA_C1-01730).

## Reaction sequence 14 (genes listed for only part of it)
Step 1: Acetyl-CoA + Oxaloacetate <=> Citrate. Reaction R00351 (gltA), as in step 1 of reaction sequence 4.
Step 2: Citrate <=> cis-Aconitate. Reaction R01325 (acnA), as in step 2 of reaction sequence 4.
Step 3: cis-Aconitate <=> Isocitrate. Reaction R01900 (acnA), as in step 2 of reaction sequence 4.
Step 4: Isocitrate <=> Glyoxylate. Isocitrate <=> Succinate + Glyoxylate (R00479, EC 4.1.3.1). Catalysed by isocitrate/methylisocitrate lyase: aceA (SJA_C1-28310).
Step 5: Acetyl-CoA + Glyoxylate <=> (S)-Malate. (S)-Malate + CoA <=> Acetyl-CoA + H2O + Glyoxylate (R00472, EC 2.3.3.9). Catalysed by malate synthase: aceB (SJA_C1-21600). Alternatively: L-Malyl-CoA <=> Acetyl-CoA + Glyoxylate (R00473). No gene is listed for this reaction. Then: L-Malyl-CoA + H2O <=> (S)-Malate + CoA (R10612, EC 3.1.2.30). Catalysed by (3S)-malyl-CoA thioesterase: citE (SJA_C1-26890).
Step 6: (S)-Malate <=> Oxaloacetate. Reaction R00342 (mdh), as in step 10 of reaction sequence 4.

## Reaction sequence 15
Step 1: D-Fructose 6-phosphate <=> D-Glucosamine 6-phosphate. L-Glutamine + D-Fructose 6-phosphate <=> L-Glutamate + D-Glucosamine 6-phosphate (R00768, EC 2.6.1.16). Catalysed by glutamine---fructose-6-phosphate transaminase (isomerizing): glmS (SJA_C1-24230).
Step 2: D-Glucosamine 6-phosphate <=> alpha-D-Glucosamine 1-phosphate. alpha-D-Glucosamine 1-phosphate <=> D-Glucosamine 6-phosphate (R02060, EC 5.4.2.10). Catalysed by phosphoglucosamine mutase: glmM (SJA_C1-27460).
Step 3: alpha-D-Glucosamine 1-phosphate <=> N-Acetyl-alpha-D-glucosamine 1-phosphate. Acetyl-CoA + alpha-D-Glucosamine 1-phosphate <=> CoA + N-Acetyl-alpha-D-glucosamine 1-phosphate (R05332, EC 2.3.1.157). Catalysed by bifunctional UDP-N-acetylglucosamine pyrophosphorylase / glucosamine-1-phosphate N-acetyltransferase: glmU (SJA_C1-24250).
Step 4: N-Acetyl-alpha-D-glucosamine 1-phosphate <=> UDP-N-acetyl-alpha-D-glucosamine. UTP + N-Acetyl-alpha-D-glucosamine 1-phosphate <=> Diphosphate + UDP-N-acetyl-alpha-D-glucosamine (R00416, EC 2.7.7.23). Catalysed by bifunctional UDP-N-acetylglucosamine pyrophosphorylase / glucosamine-1-phosphate N-acetyltransferase: glmU.
Step 5: UDP-N-acetyl-alpha-D-glucosamine <=> UDP-N-acetyl-3-(1-carboxyvinyl)-D-glucosamine. Phosphoenolpyruvate + UDP-N-acetyl-alpha-D-glucosamine <=> UDP-N-acetyl-3-(1-carboxyvinyl)-D-glucosamine + Orthophosphate (R00660, EC 2.5.1.7). Catalysed by UDP-N-acetylglucosamine 1-carboxyvinyltransferase: murA (SJA_C1-07980).
Step 6: UDP-N-acetyl-3-(1-carboxyvinyl)-D-glucosamine <=> UDP-N-acetylmuramate. UDP-N-acetylmuramate + NAD+ <=> UDP-N-acetyl-3-(1-carboxyvinyl)-D-glucosamine + NADH + H+ (R03191, EC 1.3.1.98). Catalysed by UDP-N-acetylmuramate dehydrogenase: murB (SJA_C1-27890). Alternatively: UDP-N-acetylmuramate + NADP+ <=> UDP-N-acetyl-3-(1-carboxyvinyl)-D-glucosamine + NADPH + H+ (R03192, EC 1.3.1.98). Catalysed by UDP-N-acetylmuramate dehydrogenase: murB.

## Reaction sequence 16
Step 1: Chorismate <=> Anthranilate. Chorismate + Ammonia <=> Anthranilate + Pyruvate + H2O (R00985, EC 4.1.3.27). Catalysed by anthranilate synthase component I: trpE (SJA_C1-16100); anthranilate synthase component II: trpG (SJA_C1-08380). Alternatively: Chorismate + L-Glutamine <=> Anthranilate + Pyruvate + L-Glutamate (R00986, EC 4.1.3.27). Catalysed by anthranilate synthase component I: trpE; anthranilate synthase component II: trpG.
Step 2: Anthranilate <=> N-(5-Phospho-D-ribosyl)anthranilate. N-(5-Phospho-D-ribosyl)anthranilate + Diphosphate <=> Anthranilate + 5-Phospho-alpha-D-ribose 1-diphosphate (R01073, EC 2.4.2.18). Catalysed by anthranilate phosphoribosyltransferase: trpD (SJA_C1-08390).
Step 3: N-(5-Phospho-D-ribosyl)anthranilate <=> 1-(2-Carboxyphenylamino)-1-deoxy-D-ribulose 5-phosphate (R03509, EC 5.3.1.24). Catalysed by phosphoribosylanthranilate isomerase: trpF (SJA_C1-21350).
Step 4: 1-(2-Carboxyphenylamino)-1-deoxy-D-ribulose 5-phosphate <=> Indoleglycerol phosphate. 1-(2-Carboxyphenylamino)-1-deoxy-D-ribulose 5-phosphate <=> Indoleglycerol phosphate + CO2 + H2O (R03508, EC 4.1.1.48). Catalysed by indole-3-glycerol phosphate synthase: trpC (SJA_C1-08400).
Step 5: Indoleglycerol phosphate <=> L-Tryptophan. L-Serine + Indoleglycerol phosphate <=> L-Tryptophan + D-Glyceraldehyde 3-phosphate + H2O (R02722, EC 4.2.1.20). Catalysed by tryptophan synthase alpha chain: trpA (SJA_C1-21370); tryptophan synthase beta chain: trpB (SJA_C1-21360).

## Reaction sequence 17
Step 1: L-Aspartate <=> Iminoaspartate. L-Aspartate + Oxygen <=> Iminoaspartate + Hydrogen peroxide (R00481, EC 1.4.3.16). Catalysed by L-aspartate oxidase: nadB (SJA_C1-29110).
Step 2: Iminoaspartate <=> Quinolinate. Quinolinate + 2 H2O + Orthophosphate <=> Iminoaspartate + Glycerone phosphate (R04292, EC 2.5.1.72). Catalysed by quinolinate synthase: nadA (SJA_C1-28390).
Step 3: Quinolinate <=> Nicotinate D-ribonucleotide. Nicotinate D-ribonucleotide + Diphosphate + CO2 <=> Quinolinate + 5-Phospho-alpha-D-ribose 1-diphosphate (R03348, EC 2.4.2.19). Catalysed by nicotinate-nucleotide pyrophosphorylase (carboxylating): nadC (SJA_C1-28370).
Step 4: Nicotinate D-ribonucleotide <=> Deamino-NAD+. ATP + Nicotinate D-ribonucleotide <=> Diphosphate + Deamino-NAD+ (R03005, EC 2.7.7.18). Catalysed by nicotinate-nucleotide adenylyltransferase: nadD (SJA_C1-02570).
Step 5: Deamino-NAD+ <=> NAD+. ATP + Deamino-NAD+ + Ammonia <=> AMP + Diphosphate + NAD+ (R00189, EC 6.3.1.5). Catalysed by NAD+ synthase: nadE (SJA_C1-03210). Alternatively: ATP + Deamino-NAD+ + L-Glutamine + H2O <=> AMP + Diphosphate + NAD+ + L-Glutamate (R00257, EC 6.3.5.1). Catalysed by NAD+ synthase (glutamine-hydrolysing): nadE (SJA_C1-11000).

## Reaction sequence 18
Step 1: L-Aspartate <=> 4-Phospho-L-aspartate. Reaction R00480 (lysC), as in step 1 of reaction sequence 9.
Step 2: 4-Phospho-L-aspartate <=> L-Aspartate 4-semialdehyde. Reaction R02291 (asd), as in step 2 of reaction sequence 9.
Step 3: L-Aspartate 4-semialdehyde <=> L-Homoserine. L-Homoserine + NAD+ <=> L-Aspartate 4-semialdehyde + NADH + H+ (R01773, EC 1.1.1.3). Catalysed by homoserine dehydrogenase: thrA (SJA_C1-07280). Alternatively: L-Homoserine + NADP+ <=> L-Aspartate 4-semialdehyde + NADPH + H+ (R01775, EC 1.1.1.3). Catalysed by homoserine dehydrogenase: thrA.
Step 4: L-Homoserine <=> O-Phospho-L-homoserine. ATP + L-Homoserine <=> ADP + O-Phospho-L-homoserine (R01771, EC 2.7.1.39). Catalysed by homoserine kinase type II: thrB (SJA_C1-28180).
Step 5: O-Phospho-L-homoserine <=> L-Threonine. O-Phospho-L-homoserine + H2O <=> L-Threonine + Orthophosphate (R01466, EC 4.2.3.1). Catalysed by threonine synthase: thrC (SJA_C1-06770).

## Reaction sequence 19 (genes listed for only part of it)
Step 1: Geranylgeranyl diphosphate <=> Prephytoene diphosphate. 2 Geranylgeranyl diphosphate <=> Diphosphate + Prephytoene diphosphate (R02065, EC 2.5.1.32). Catalysed by 15-cis-phytoene synthase: crtB (SJA_C1-01890).
Step 2: Prephytoene diphosphate <=> 15-cis-Phytoene. Prephytoene diphosphate <=> Diphosphate + 15-cis-Phytoene (R04218, EC 2.5.1.32). Catalysed by 15-cis-phytoene synthase: crtB.
Step 3: 15-cis-Phytoene <=> 15,9'-dicis-Phytofluene. Reaction R09653. No gene is listed for this step.
Step 4: 15,9'-dicis-Phytofluene <=> 9,15,9'-tricis-zeta-Carotene. Reaction R09654. No gene is listed for this step.
Step 5: 9,15,9'-tricis-zeta-Carotene <=> 9,9'-dicis-zeta-Carotene. Reaction R09655. No gene is listed for this step.
Step 6: 9,9'-dicis-zeta-Carotene <=> 7,9,9'-tricis-Neurosporene. Reaction R09656. No gene is listed for this step.
Step 7: 7,9,9'-tricis-Neurosporene <=> 7,9,7',9'-tetracis-Lycopene. Reaction R09658. No gene is listed for this step.
Step 8: 7,9,7',9'-tetracis-Lycopene <=> Lycopene. Reaction R07512. No gene is listed for this step.
Step 9: From the product of step 2: 15-cis-Phytoene <=> all-trans-Phytofluene. 15-cis-Phytoene + Acceptor <=> all-trans-Phytofluene + Reduced acceptor (R09692, EC 1.3.99.28, 1.3.99.29, 1.3.99.31). Catalysed by phytoene desaturase: crtQ (SJA_C1-01600).
Step 10: all-trans-Phytofluene <=> all-trans-zeta-Carotene. all-trans-Phytofluene + Acceptor <=> all-trans-zeta-Carotene + Reduced acceptor (R04787, EC 1.3.99.28, 1.3.99.29, 1.3.99.31). Catalysed by phytoene desaturase: crtQ.
Step 11: all-trans-zeta-Carotene <=> all-trans-Neurosporene. all-trans-zeta-Carotene + Reduced acceptor + Oxygen <=> all-trans-Neurosporene + 2 H2O + Acceptor (R04798, EC 1.3.99.26, 1.3.99.28, 1.3.99.31). Catalysed by phytoene desaturase: crtQ.
Step 12: all-trans-Neurosporene <=> Lycopene. all-trans-Neurosporene + Reduced acceptor + Oxygen <=> Lycopene + Acceptor + 2 H2O (R04800, EC 1.3.99.26, 1.3.99.31). Catalysed by phytoene desaturase: crtQ.

## Reaction sequence 20
Step 1: UDP <=> dUDP. Reaction R02018 (nrdA, nrdB), as in step 7 of reaction sequence 11.
Step 2: dUDP <=> dUTP. Reaction R02331 (ndk), as in step 8 of reaction sequence 11.
Step 3: dUTP <=> dUMP. dUTP + H2O <=> dUMP + Diphosphate (R02100, EC 3.6.1.23). Catalysed by dUTP diphosphatase: dut (SJA_C1-35120).
Step 4: dUMP <=> dTMP. dUMP + 5,10-Methylenetetrahydrofolate <=> Dihydrofolate + dTMP (R02101, EC 2.1.1.45). Catalysed by thymidylate synthase: thyA (SJA_C1-12980).
Step 5: dTMP <=> dTDP. ATP + dTMP <=> ADP + dTDP (R02094, EC 2.7.4.9). Catalysed by dTMP kinase: tmk (SJA_C1-16600).
Step 6: dTDP <=> dTTP. ATP + dTDP <=> ADP + dTTP (R02093, EC 2.7.4.6). Catalysed by nucleoside-diphosphate kinase: ndk.

## Reaction sequence 21 (genes listed for only part of it)
Step 1: AMP <=> IMP. Reaction R00181. No gene is listed for this step.
Step 2: IMP <=> Inosine. IMP + H2O <=> Inosine + Orthophosphate (R01126, EC 3.1.3.5). Catalysed by 5'/3'-nucleotidase: surE (SJA_C1-12690).
Step 3: From the substrate of step 1: AMP <=> Adenosine. AMP + H2O <=> Adenosine + Orthophosphate (R00183, EC 3.1.3.5). Catalysed by 5'/3'-nucleotidase: surE.
Step 4: Adenosine <=> Inosine. Adenosine + H2O <=> Inosine + Ammonia (R01560, EC 3.5.4.4). Catalysed by purine-nucleoside/S-methyl-5'-thioadenosine phosphorylase / adenosine deaminase: SJA_C1-00710.
Step 5: Inosine <=> Hypoxanthine. Inosine + Orthophosphate <=> Hypoxanthine + alpha-D-Ribose 1-phosphate (R01863, EC 2.4.2.1). Catalysed by purine-nucleoside/S-methyl-5'-thioadenosine phosphorylase / adenosine deaminase: SJA_C1-00710.
Step 6: Hypoxanthine <=> Xanthine. Hypoxanthine + NAD+ + H2O <=> Xanthine + NADH + H+ (R01768, EC 1.17.1.4). Catalysed by xanthine dehydrogenase YagR molybdenum-binding subunit: yagR (SJA_C1-33640); xanthine dehydrogenase YagS FAD-binding subunit: yagS (SJA_C1-33650); xanthine dehydrogenase YagT iron-sulfur-binding subunit: yagT (SJA_C1-33660).
Step 7: Xanthine <=> Urate. Xanthine + NAD+ + H2O <=> Urate + NADH + H+ (R02103, EC 1.17.1.4). Catalysed by xanthine dehydrogenase YagR molybdenum-binding subunit: yagR; xanthine dehydrogenase YagS FAD-binding subunit: yagS; xanthine dehydrogenase YagT iron-sulfur-binding subunit: yagT.

## Reaction sequence 22
Step 1: L-Glutamate <=> N-Acetyl-L-glutamate. Acetyl-CoA + L-Glutamate <=> CoA + N-Acetyl-L-glutamate (R00259, EC 2.3.1.1). Catalysed by glutamate N-acetyltransferase / amino-acid N-acetyltransferase: argJ (SJA_C1-16540).
Step 2: N-Acetyl-L-glutamate <=> N-Acetyl-L-glutamate 5-phosphate. ATP + N-Acetyl-L-glutamate <=> ADP + N-Acetyl-L-glutamate 5-phosphate (R02649, EC 2.7.2.8). Catalysed by acetylglutamate kinase: argB (SJA_C1-06840).
Step 3: N-Acetyl-L-glutamate 5-phosphate <=> N-Acetyl-L-glutamate 5-semialdehyde. N-Acetyl-L-glutamate 5-semialdehyde + Orthophosphate + NADP+ <=> N-Acetyl-L-glutamate 5-phosphate + NADPH + H+ (R03443, EC 1.2.1.38). Catalysed by N-acetyl-gamma-glutamyl-phosphate reductase: argC (SJA_C1-12610).
Step 4: N-Acetyl-L-glutamate 5-semialdehyde <=> N-Acetylornithine. N-Acetylornithine + 2-Oxoglutarate <=> N-Acetyl-L-glutamate 5-semialdehyde + L-Glutamate (R02283, EC 2.6.1.11). Catalysed by acetylornithine/N-succinyldiaminopimelate aminotransferase: argD.
Step 5: N-Acetylornithine <=> L-Ornithine. N-Acetylornithine + L-Glutamate <=> L-Ornithine + N-Acetyl-L-glutamate (R02282, EC 2.3.1.35). Catalysed by glutamate N-acetyltransferase / amino-acid N-acetyltransferase: argJ.

## Reaction sequence 23
Step 1: IMP <=> Xanthosine 5'-phosphate. IMP + NAD+ + H2O <=> Xanthosine 5'-phosphate + NADH + H+ (R01130, EC 1.1.1.205). Catalysed by IMP dehydrogenase: guaB (SJA_C1-25600).
Step 2: Xanthosine 5'-phosphate <=> GMP. ATP + Xanthosine 5'-phosphate + Ammonia <=> AMP + Diphosphate + GMP (R01230, EC 6.3.5.2). Catalysed by GMP synthase (glutamine-hydrolysing): guaA (SJA_C1-05730), SJA_C1-23160. Alternatively: ATP + Xanthosine 5'-phosphate + L-Glutamine + H2O <=> AMP + Diphosphate + GMP + L-Glutamate (R01231, EC 6.3.5.2). Catalysed by GMP synthase (glutamine-hydrolysing): guaA, SJA_C1-23160.
Step 3: GMP <=> GDP. ATP + GMP <=> ADP + GDP (R00332, EC 2.7.4.8). Catalysed by guanylate kinase: gmk (SJA_C1-15600).
Step 4: GDP <=> GTP. ATP + GDP <=> ADP + GTP (R00330, EC 2.7.4.6). Catalysed by nucleoside-diphosphate kinase: ndk.

## Reaction sequence 24
Step 1: UMP <=> UDP. ATP + UMP <=> ADP + UDP (R00158, EC 2.7.4.22). Catalysed by uridylate kinase: SJA_C1-24140.
Step 2: UDP <=> UTP. ATP + UDP <=> ADP + UTP (R00156, EC 2.7.4.6). Catalysed by nucleoside-diphosphate kinase: ndk.
Step 3: UTP <=> CTP. ATP + UTP + Ammonia <=> ADP + Orthophosphate + CTP (R00571, EC 6.3.4.2). Catalysed by CTP synthase: pyrG (SJA_C1-16140). Alternatively: ATP + UTP + L-Glutamine + H2O <=> ADP + Orthophosphate + CTP + L-Glutamate (R00573, EC 6.3.4.2). Catalysed by CTP synthase: pyrG.
Step 4: CTP <=> CDP. ATP + CDP <=> ADP + CTP (R00570, EC 2.7.4.6). Catalysed by nucleoside-diphosphate kinase: ndk.

## Reaction sequence 25
Step 1: D-Glucuronate <=> D-Fructuronate (R01482, EC 5.3.1.12). Catalysed by glucuronate isomerase: uxaC (SJA_C2-03420).
Step 2: D-Fructuronate <=> D-Mannonate. D-Mannonate + NAD+ <=> D-Fructuronate + NADH + H+ (R02454, EC 1.1.1.57). Catalysed by fructuronate reductase: SJA_C2-03410.
Step 3: D-Mannonate <=> 2-Dehydro-3-deoxy-D-gluconate. D-Mannonate <=> 2-Dehydro-3-deoxy-D-gluconate + H2O (R05606, EC 4.2.1.8). Catalysed by mannonate dehydratase: rspA (SJA_C2-03440).
Step 4: 2-Dehydro-3-deoxy-D-gluconate <=> 2-Dehydro-3-deoxy-6-phospho-D-gluconate. ATP + 2-Dehydro-3-deoxy-D-gluconate <=> ADP + 2-Dehydro-3-deoxy-6-phospho-D-gluconate (R01541, EC 2.7.1.45). Catalysed by 2-dehydro-3-deoxygluconokinase: kdgK (SJA_C1-22700).
Step 5: 2-Dehydro-3-deoxy-6-phospho-D-gluconate <=> Pyruvate + D-Glyceraldehyde 3-phosphate. 2-Dehydro-3-deoxy-6-phospho-D-gluconate <=> D-Glyceraldehyde 3-phosphate + Pyruvate (R05605, EC 4.1.2.14). Catalysed by 2-dehydro-3-deoxyphosphogluconate aldolase / (4S)-4-hydroxy-2-oxoglutarate aldolase: eda (SJA_C1-20890).

## Reaction sequence 26
Step 1: L-Tyrosine <=> 3-(4-Hydroxyphenyl)pyruvate. L-Tyrosine + 2-Oxoglutarate <=> 3-(4-Hydroxyphenyl)pyruvate + L-Glutamate (R00734, EC 2.6.1.1, 2.6.1.57, 2.6.1.9). Catalysed by aspartate aminotransferase: aspB (SJA_C1-08150); histidinol-phosphate aminotransferase: hisC, SJA_C1-24720, SJA_C1-24730; aromatic-amino-acid transaminase: SJA_C2-04270.
Step 2: 3-(4-Hydroxyphenyl)pyruvate <=> Homogentisate. 3-(4-Hydroxyphenyl)pyruvate + Oxygen <=> Homogentisate + CO2 (R02521, EC 1.13.11.27). Catalysed by 4-hydroxyphenylpyruvate dioxygenase: SJA_C2-00370.
Step 3: Homogentisate <=> 4-Maleylacetoacetate. Homogentisate + Oxygen <=> 4-Maleylacetoacetate (R02519, EC 1.13.11.5). Catalysed by homogentisate 1,2-dioxygenase: hmgA (SJA_C2-01580).
Step 4: 4-Maleylacetoacetate <=> 4-Fumarylacetoacetate (R03181, EC 5.2.1.2). Catalysed by maleylacetoacetate isomerase: hmgC (SJA_C2-01600).
Step 5: 4-Fumarylacetoacetate <=> Acetoacetate + Fumarate. Acetoacetate + Fumarate <=> 4-Fumarylacetoacetate + H2O (R01364, EC 3.7.1.2). Catalysed by fumarylacetoacetase: hmgB (SJA_C2-01590).

This pathway is Metabolic pathways - Sphingobium indicum UT26S.
KEGG pathway sjp01100
